KBase model GCF_000007705.1: Lipopolysaccharide biosynthesis
Organism: Chromobacterium violaceum ATCC 12472
18 reactions and 12 genes.
The model file names no subsystems; reactions are grouped by the subsystem or pathway that their identifiers have in BiGG, VMH, KEGG or MetaCyc, so a group may be only a fragment of its pathway.

reaction | equation | compartment | EC | gene rule | PMID
rxn02331_c0: phosphoenolpyruvate:D-arabinose-5-phosphate C-(1-carboxyvinyl)transferase (phosphate-hydrolysing, 2-carboxy-2-oxoethyl-forming) | H2O + Phosphoenolpyruvate + D-Arabinose5-phosphate => Phosphate + 3-Deoxy-D-manno-octulosonate8-phosphate | cytosol | 2.5.1.55, 4.1.2.16 | kdsA | -
rxn02404_c0: 3-Deoxy-D-manno-octulosonate-8-phosphate 8-phosphohydrolase | H2O + 3-Deoxy-D-manno-octulosonate8-phosphate => Phosphate + KDO | cytosol | 3.1.3.45 | CV_RS16410 | -
rxn02405_c0: CTP:3-deoxy-D-manno-octulosonate cytidylyltransferase | CTP + KDO => PPi + H+ + CMP-KDO | cytosol | 2.7.7.38 | kdsB | -
rxn03182_c0: CMP-3-deoxy-D-manno-oct-2-ulosonate:lipid IVA 3-deoxy-D-manno-oct-2-ulosonate transferase | CMP-KDO + Lipid IV(A) => CMP + H+ + KDO-lipid IV(A) | cytosol | 2.4.99.12 | - | -
rxn03439_c0: CMP-3-deoxy-D-manno-oct-2-ulosonate:(KDO)-lipid IVA 3-deoxy-D-manno-oct-2-ulosonate transferase | CMP-KDO + KDO-lipid IV(A) => CMP + H+ + kdo2-lipid iva | cytosol | 2.4.99.13 | - | -
rxn06865_c0: Endotoxin Synthesis (lauroyl transferase) | kdo2-lipid iva + Dodecanoyl-ACP => Lauroyl-KDO2-lipid IV(A) + ACP | cytosol | 2.3.1.-, 2.3.1.241 | CV_RS04680 and CV_RS04675 | -
rxn06848_c0: Endotoxin Synthesis (myristoyl transferase) | Lauroyl-KDO2-lipid IV(A) + Myristoyl-ACP => kdo2-lipid a + ACP | cytosol | 2.3.1.- | - | -
rxn06729_c0: (R)-3-Hydroxytetradecanoly-[acyl-carrier-protein]:UDP-N-acetyl-glucosamine 3-O-(3-hydroxytetradecanoyl)transferase | UDP-N-acetylglucosamine + H+ + HMA => UDP-3-O-(beta-hydroxymyristoyl)-N-acetylglucosamine + ACP | cytosol | 2.3.1.129 | lpxA | -
rxn03146_c0: UDP-3-O-[(3R)-3-hydroxymyristoyl]-N-acetylglucosamine amidohydrolase | H2O + UDP-3-O-(beta-hydroxymyristoyl)-N-acetylglucosamine <=> Acetate + UDP-3-O-(beta-hydroxymyristoyl)-D-glucosamine | cytosol | 3.5.1.108 | lpxC | -
rxn06723_c0: (3R)-3-hydroxymyristoyl-[acyl-carrier protein]:UDP-3-O-[(3R)-3-hydroxymyristoyl]-alpha-D-glucosamine N-acetyltransferase | UDP-3-O-(beta-hydroxymyristoyl)-D-glucosamine + HMA => UDP-2,3-bis(3-hydroxytetradecanoyl)glucosamine + ACP | cytosol | 2.3.1.191 | lpxD | -
rxn03159_c0: UDP-2,3-bis(3-hydroxytetradecanoyl)glucosamine:2,3-bis-(3-hydroxytetradecanoyl)-alpha-D-glucosaminyl-1-phosphate 2,3-bis(3-hydroxytetradecanoyl)-glucosaminyltransferase | UDP-2,3-bis(3-hydroxytetradecanoyl)glucosamine + Lipid X <=> UDP + Lipid A disaccharide | cytosol | 2.4.1.182 | lpxB | -
rxn03181_c0: ATP:2,3,2',3'-tetrakis(3-hydroxytetradecanoyl)-D-glucosaminyl-beta-D-1,6-glucosaminyl-alpha-phosphate 4-O'-phosphotransferase | ATP + Lipid A disaccharide <=> ADP + H+ + Lipid IV(A) | cytosol | 2.7.1.130 | lpxK | -
rxn03130_c0: UDP-2,3-bis[(3R)-3-hydroxymyristoyl]-alpha-D-glucosamine 2,3-bis[(3R)-3-hydroxymyristoyl]-beta-D-glucosaminyl 1-phosphate phosphohydrolase | H2O + UDP-2,3-bis(3-hydroxytetradecanoyl)glucosamine => 2 H+ + UMP + Lipid X | cytosol | 3.6.1.54 | CV_RS15640 | -
rxn03917_c0: D-glycero-beta-D-manno-heptose-7-phosphate aldose-ketose-isomerase | Sedoheptulose7-phosphate => D-Glycero-D-manno-heptose7-phosphate | cytosol | 5.3.1.28 | - | -
rxn03918_c0: ATP:D-glycero-beta-D-manno-heptose 7-phosphate 1-phosphotransferase | ATP + D-Glycero-D-manno-heptose7-phosphate => ADP + H+ + D-Glycero-D-manno-heptose1-7-bisphosphate | cytosol | 2.7.1.167 | - | -
rxn03919_c0: D-glycero-beta-D-manno-heptose 1,7-bisphosphate 7-phosphohydrolase | H2O + D-Glycero-D-manno-heptose1-7-bisphosphate => Phosphate + D-Glycero-D-manno-heptose1-phosphate | cytosol | 3.1.3.82 | - | -
rxn03916_c0: ATP:D-glycero-beta-D-manno-heptose 1-phosphate adenylyltransferase | ATP + D-Glycero-D-manno-heptose1-phosphate => PPi + ADP-D-glycero-D-manno-heptose | cytosol | 2.7.7.70 | - | -
rxn03511_c0: ADP-D-glycero-D-manno-heptose 6-epimerase | ADP-D-glycero-D-manno-heptose <=> ADP-L-glycero-D-manno-heptose | cytosol | 5.1.3.20 | rfaD | -

Genes: lpxK, kdsA, CV_RS16410, lpxB, lpxD, lpxC, kdsB, CV_RS04680, CV_RS04675, lpxA, CV_RS15640, rfaD